SRR9274653.asm1 (Gibbons-Lab/2021_microbiome_course_data): Folate biosynthesis
Organism: an organism or community that the file does not name
5 reactions and 3 genes.
The model file names no subsystems; reactions are grouped by the subsystem or pathway that their identifiers have in BiGG, VMH, KEGG or MetaCyc, so a group may be only a fragment of its pathway.

1. Dihydrofolate:NAD+ oxidoreductase (DHFOR), EC 1.5.1.3
   Folate + H+ + Nicotinamide adenine dinucleotide - reduced → 7,8-Dihydrofolate + Nicotinamide adenine dinucleotide  (cytosol)
   Genes: k141_30_531

2. Dihydroneopterin aldolase (DHNPA_1)
   Dihydroneopterin → 2 Amino 4 hydroxy 6 hydroxymethyl 7 8 dihydropteridine + Glycolaldehyde  (cytosol)
   Genes: k141_30_507

3. Dihydropteroate synthase (DHPS)
   2 Amino 4 hydroxy 6 hydroxymethyl 7 8 dihydropteridine + 4-Aminobenzoate → Dihydropteroate + H2O  (cytosol)
   Genes: k141_30_508

4. 5,6,7,8-Tetrahydrofolate:NAD+ oxidoreductase (THFOR1), EC 1.5.1.3
   Folate + 2 H+ + 2 Nicotinamide adenine dinucleotide - reduced → 2 Nicotinamide adenine dinucleotide + 5,6,7,8-Tetrahydrofolate  (cytosol)
   Genes: k141_30_531

5. 5,6,7,8-Tetrahydrofolate:NADP+ oxidoreductase (THFOR2), EC 1.5.1.3
   Folate + 2 H+ + 2 Nicotinamide adenine dinucleotide phosphate - reduced → 2 Nicotinamide adenine dinucleotide phosphate + 5,6,7,8-Tetrahydrofolate  (cytosol)
   Genes: k141_30_531